12842 (SBRG/Pseudomonas_putida_GEMs): Transport, solvent extrusion
Organism: an organism or community that the file does not name
17 reactions and 12 genes.
The model file names no subsystems; reactions are grouped by the subsystem or pathway that their identifiers have in BiGG, VMH, KEGG or MetaCyc, so a group may be only a fragment of its pathway.

- Ampicillin [cytosol] + H+ [compartment p] -> Ampicillin [extracellular space] + H+ [cytosol]. Ampicilin transport out via proton antiport TtgABC system cytoplasmexternal, encoded by (PP_1386 and PP_1385 and PP_1384) or (PP_0958 and PP_0959 and PP_0960).
- Ampicillin [compartment p] + H+ [compartment p] -> Ampicillin [extracellular space] + H+ [cytosol]. Ampicilin transport out via proton antiport TtgABC system periplasmexternal, encoded by (PP_1386 and PP_1385 and PP_1384) or (PP_0958 and PP_0959 and PP_0960).
- Chloramphenicol [cytosol] + H+ [compartment p] -> Chloramphenicol [extracellular space] + H+ [cytosol]. Chloramphenicol extrusion, encoded by (PP_1386 and PP_1385 and PP_1384) or (PP_0958 and PP_0959 and PP_0960).
- Formaldehyde [cytosol] + H+ [compartment p] -> Formaldehyde [extracellular space] + H+ [cytosol]. Formaldehyde extrusion pump, encoded by PP_3425 and PP_3426 and PP_3427.
- Formaldehyde [cytosol] + H+ [compartment p] -> Formaldehyde [compartment p] + H+ [cytosol]. formaldehyde extrusion pp, encoded by PP_2647.
- H+ [compartment p] + Indole 3 acetate [cytosol] -> H+ [cytosol] + Indole 3 acetate [compartment p]. indole 3 acetic acid export periplasm, encoded by PP_3561 or PP_0926.
- H+ [compartment p] + Indole [cytosol] -> H+ [cytosol] + Indole [extracellular space]. Indole transport out via proton antiport cytosolexternal, encoded by (PP_1386 and PP_1385 and PP_1384) or (PP_0958 and PP_0959 and PP_0960).
- H+ [compartment p] + Indole [compartment p] -> H+ [cytosol] + Indole [extracellular space]. Indole transport out via proton antiport periplasmexternal, encoded by (PP_1386 and PP_1385 and PP_1384) or (PP_0958 and PP_0959 and PP_0960).
- H+ [compartment p] + M-Xylene [cytosol] -> H+ [cytosol] + M-Xylene [extracellular space]. m xylene transport out via proton antiport cytosolexternal, encoded by (PP_1386 and PP_1385 and PP_1384) or (PP_0958 and PP_0959 and PP_0960).
- H+ [compartment p] + M-Xylene [compartment p] -> H+ [cytosol] + M-Xylene [extracellular space]. m xylene transport out via proton antiport periplasmexternal, encoded by (PP_1386 and PP_1385 and PP_1384) or (PP_0958 and PP_0959 and PP_0960).
- H+ [compartment p] + O methyltoluene [cytosol] -> H+ [cytosol] + O methyltoluene [extracellular space]. o xylene transport out via proton antiport cytosolexternal, encoded by (PP_1386 and PP_1385 and PP_1384) or (PP_0958 and PP_0959 and PP_0960).
- H+ [compartment p] + O methyltoluene [compartment p] -> H+ [cytosol] + O methyltoluene [extracellular space]. o xylene transport out via proton antiport periplasmexternal, encoded by (PP_1386 and PP_1385 and PP_1384) or (PP_0958 and PP_0959 and PP_0960).
- H+ [compartment p] + P-methyltoluene [cytosol] -> H+ [cytosol] + P-methyltoluene [extracellular space]. p xylene transport out via proton antiport cytosolexternal, encoded by (PP_1386 and PP_1385 and PP_1384) or (PP_0958 and PP_0959 and PP_0960).
- H+ [compartment p] + P-methyltoluene [compartment p] -> H+ [cytosol] + P-methyltoluene [extracellular space]. p xylene transport out via proton antiport periplasmexternal, encoded by (PP_1386 and PP_1385 and PP_1384) or (PP_0958 and PP_0959 and PP_0960).
- H+ [compartment p] + Toluene [cytosol] -> H+ [cytosol] + Toluene [extracellular space]. Toluene transport out via proton antiport cytosolexternal, encoded by (PP_1386 and PP_1385 and PP_1384) or (PP_0958 and PP_0959 and PP_0960).
- H+ [compartment p] + Toluene [compartment p] -> H+ [cytosol] + Toluene [extracellular space]. Toluene transport out via proton antiport periplasmexternal, encoded by (PP_1386 and PP_1385 and PP_1384) or (PP_0958 and PP_0959 and PP_0960).
- H+ [compartment p] + Tetracycline [cytosol] -> H+ [cytosol] + Tetracycline [extracellular space]. Tetracycline transport via TtgABC system, encoded by (PP_1386 and PP_1385 and PP_1384) or (PP_0958 and PP_0959 and PP_0960).

Genes: PP_1386, PP_1385, PP_1384, PP_0958, PP_0959, PP_0960, PP_3425, PP_3426, PP_3427, PP_2647, PP_3561, PP_0926